One subsystem of Path2Models BMID000000140426, a genome-scale metabolic model of Bartonella quintana (strain Toulouse): 2 reactions and 3 genes.
The model assigns no subsystems; reactions are grouped by the KEGG pathway of their KEGG reaction, so a group may be only a fragment of its pathway. Arrows are two-way because the pipeline did not curate directions.

1. 1D-myo-Inositol 3-phosphate phosphohydrolase, EC 3.1.3.25
   H2O + 1D-myo-inositol 3-phosphate(2-) ⇌ myo-inositol + phosphate  (intracellular)
   Genes: BQ02520 or BQ11950

2. alpha-D-Glucose 1-phosphate 1,6-phosphomutase, EC 5.4.2.2, 5.4.2.5
   beta-D-glucose 6-phosphate(2-) ⇌ alpha-D-glucose 1-phosphate(2-)  (intracellular)
   Genes: BQ10790

Genes: BQ02520, BQ11950, BQ10790

Subsystem: Streptomycin biosynthesis